# Cardiolipin Biosynthesis CL(18:4(6Z,9Z,12Z,15Z)/20:4(5Z,8Z,11Z,14Z)/18:0/22:5(4Z,7Z,10Z,13Z,16Z)) (SMP0250002, PW251767)

Organism: Homo sapiens
Category: Metabolic

## Description
Cardiolipin (CL) is an important component of the inner mitochondrial membrane where it constitutes about 20% of the total lipid composition. It is essential for the optimal function of numerous enzymes that are involved in mitochondrial energy metabolism (Wikipedia). Cardiolipin biosynthesis occurs mainly in the mitochondria, but there also exists an alternative synthesis route for CDP-diacylglycerol that takes place in the endoplasmic reticulum. This second route may supplement this pathway. All membrane-localized enzymes are coloured dark green in the image. First, dihydroxyacetone phosphate (or glycerone phosphate) from glycolysis is used by the cytosolic enzyme glycerol-3-phosphate dehydrogenase [NAD(+)] to synthesize sn-glycerol 3-phosphate. Second, the mitochondrial outer membrane enzyme glycerol-3-phosphate acyltransferase esterifies an acyl-group to the sn-1 position of sn-glycerol 3-phosphate to form 1-acyl-sn-glycerol 3-phosphate (lysophosphatidic acid or LPA). Third, the enzyme 1-acyl-sn-glycerol-3-phosphate acyltransferase converts LPA into phosphatidic acid (PA or 1,2-diacyl-sn-glycerol 3-phosphate) by esterifying an acyl-group to the sn-2 position of the glycerol backbone. PA is then transferred to the inner mitochondrial membrane to continue cardiolipin synthesis. Fourth, magnesium-dependent phosphatidate cytidylyltransferase catalyzes the conversion of PA into CDP-diacylglycerol. Fifth, CDP-diacylglycerol--glycerol-3-phosphate 3-phosphatidyltransferase synthesizes phosphatidylglycerophosphate (PGP). Sixth, phosphatidylglycerophosphatase and protein-tyrosine phosphatase dephosphorylates PGP to form phosphatidylglycerol (PG). Last, cardiolipin synthase catalyzes the synthesis of cardiolipin by transferring a phosphatidyl group from a second CDP-diacylglycerol to PG. It requires a divalent metal cation cofactor.

## Reactions among these elements
1. Dihydroxyacetone phosphate + NADH => Glycerol 3-phosphate + NAD; catalysed by Glycerol-3-phosphate dehydrogenase [NAD(+)], cytoplasmic (GPD1)
2. Stearidonoyl-CoA + Glycerol 3-phosphate => Coenzyme A + LysoPA(18:4(6Z,9Z,12Z,15Z)/0:0); catalysed by Glycerol-3-phosphate acyltransferase (GPAM)
3. LysoPA(18:4(6Z,9Z,12Z,15Z)/0:0) + Arachidonyl-CoA => Coenzyme A + PA(18:4(6Z,9Z,12Z,15Z)/20:4(5Z,8Z,11Z,14Z)); catalysed by 1-Acyl-sn-glycerol-3-phosphate acyltransferase epsilon

## Proteins
Glycerol-3-phosphate dehydrogenase [NAD(+)], cytoplasmic (GPD1, P21695); 1-Acyl-sn-glycerol-3-phosphate acyltransferase epsilon (AGPAT5, Q9NUQ2); Phosphatidate cytidylyltransferase 2 (CDS2, O95674); CDP-diacylglycerol--glycerol-3-phosphate 3-phosphatidyltransferase, mitochondrial (PGS1, Q32NB8); Phosphatidylglycerophosphatase and protein-tyrosine phosphatase 1 (PTPMT1, Q8WUK0); Cardiolipin synthase (CRLS1, Q9UJA2); Glycerol-3-phosphate acyltransferase

## Genes in the diagram
GPAM

## Metabolites
Arachidonyl-CoA; CDP-DG(18:0/22:5(4Z,7Z,10Z,13Z,16Z)); Coenzyme A; Cytidine monophosphate; Cytidine triphosphate; Dihydroxyacetone phosphate; Glycerol 3-phosphate; Hydrogen Ion; LysoPA(18:4(6Z,9Z,12Z,15Z)/0:0); NAD; NADH; PA(18:4(6Z,9Z,12Z,15Z)/20:4(5Z,8Z,11Z,14Z)); PG(16:0/16:0); Phosphate; Pyrophosphate; Stearidonoyl-CoA; Water

## References
PMID 16678169, PMID 21173190, PMID 22409430, PMID 18238778, PMID 16460752, PMID 24549054, PMID 7772607, PMID 14702039, PMID 17974005